Pathway: Sulfur cycle - Mycobacteroides abscessus subsp. massiliense CCUG 48898 = JCM 15300
KEGG pathway mabl01320
Organism: Mycobacteroides abscessus subsp. massiliense CCUG 48898 = JCM 15300 (Prokaryotes > Bacteria > Actinomycetota > Mycobacteroides)
The steps and any description are KEGG's general ones. This genome's genes are matched to them by orthology.
Class: Pathway map

Assimilatory sulfate reduction, sulfate => H2S (module M00176, complete in this genome)
1. Sulfate => Adenylyl sulfate. ATP + Sulfate <=> Diphosphate + Adenylyl sulfate (R00529, EC 2.7.7.4). Catalysed by bifunctional enzyme CysN/CysC: MMASJCM_1564, MMASJCM_4268; sulfate adenylyltransferase subunit 1: MMASJCM_1682; sulfate adenylyltransferase subunit 2: MMASJCM_1565, MMASJCM_1683, MMASJCM_4267.
2. Adenylyl sulfate => 3'-Phosphoadenylyl sulfate. ATP + Adenylyl sulfate <=> ADP + 3'-Phosphoadenylyl sulfate (R00509, EC 2.7.1.25). Catalysed by bifunctional enzyme CysN/CysC: MMASJCM_1564, MMASJCM_4268.
3. 3'-Phosphoadenylyl sulfate => Sulfite. Thioredoxin + 3'-Phosphoadenylyl sulfate <=> Thioredoxin disulfide + Sulfite + Adenosine 3',5'-bisphosphate (R02021, EC 1.8.4.8). Catalysed by phosphoadenosine phosphosulfate reductase: MMASJCM_1684.
4. Sulfite => Hydrogen sulfide. Hydrogen sulfide + 3 NADP+ + 3 H2O <=> Sulfite + 3 NADPH + 3 H+ (R00858, EC 1.8.1.2). Catalysed by sulfite reductase (NADPH) flavoprotein alpha-component: MMASJCM_2381, MMASJCM_2432, MMASJCM_2438. Alternatively: Hydrogen sulfide + 6 Oxidized ferredoxin + 3 H2O <=> Sulfite + 6 Reduced ferredoxin + 6 H+ (R00859, EC 1.8.7.1). Catalysed by sulfite reductase (ferredoxin): MMASJCM_1685.

Other genes on the map
* MMASJCM_4800: putative Terminal quinol oxidase [K05908; EC 1.8.5.2]

Modules complete in this genome
* Assimilatory sulfate reduction, sulfate => H2S (M00176)
